AGORA2 Lactobacillus equicursoris DSM 19284: Cell wall biosynthesis
Organism: Lactobacillus equicursoris DSM 19284
65 reactions and 23 genes.
Reactions are grouped by the subsystem they have in other AGORA2 strains.

1. CDP-glycerol polyglycerophosphate glycerophosphotransferase
   N-Acetyl-beta-D-mannosaminyl-1,4-N-acetyl-D- glucosaminyldiphosphoundecaprenol + 45 CDPglycerol ⇌ 45 CMP + 45 proton + Prenol-45n teichoic acid  (cytoplasm)
   Genes: unknown gene and BN147_RS03110
   MetaNetX MNXR28650

2. D-alanine-polyphosphoribitol ligase
   45 D-alanine + 45 ATP + Prenol-45n teichoic acid → 45 AMP + 45 Water + 45 Diphosphate + Prenol-45n teichoic acid-alanine substituted  (cytoplasm)
   Genes: BN147_RS04165 and BN147_RS04175 and BN147_RS04170 and BN147_RS04160
   MetaNetX MNXR28649

3. Teichoic acid D-alanine substituted export
   Peptidoglycan polymer (n-1 subunits) + Prenol-45n teichoic acid-alanine substituted ⇌ glycerol teichoic acid (n=45), linked, D-ala substituted + Undecaprenyl phosphate  (cytoplasm)
   MetaNetX MNXR28654

4. UDP-N-acetylglucosamine:undecaprenylphosphate N-acetylglucosamine -1-phosphate transferase, EC 2.7.8.33
   UDP-N-acetyl-alpha-D-glucosamine(2-) + Undecaprenyl phosphate → UMP + Undecaprenyl diphospho N-acetyl-glucosamine  (cytoplasm)
   Genes: BN147_RS05520
   MetaNetX MNXR81467

5. Minor teichoic acid synthesis (n=30)
   Water + 30 UDP-N-acetyl-D-galactosamine(2-) + 30 UDPglucose ⇌ minor teichoic acid (acetylgalactosamine glucose phosphate, n=30) + 30 UDP + 30 UMP  (cytoplasm)
   MetaNetX MNXR84311

6. phospho-N-acetylmuramoyl-pentapeptide-transferase (gamma-glutamate), EC 2.7.8.13
   UDP-N-acetylmuramoyl-L-alanyl-gamma-D-glutamyl-L-lysyl-D-alanyl-D-alanine + Undecaprenyl phosphate → Undecaprenyl-diphospho-N-acetylmuramoyl-L-alanyl-gamma-D-glutamyl-L-lysyl-D-alanyl-D-alanine + UMP  (cytoplasm)
   Genes: BN147_RS04245
   MetaNetX MNXR55822

7. UDP-N-acetylglucosamine-N-acetylmuramyl-(pentapeptide)pyrophosphoryl-undecaprenol N-acetylglucosamine transferase, EC 2.4.1.227
   Undecaprenyl-diphospho-N-acetylmuramoyl-L-alanyl-gamma-D-glutamyl-L-lysyl-D-alanyl-D-alanine + UDP-N-acetyl-alpha-D-glucosamine(2-) → proton + Undecaprenyl-diphospho-N-acetylmuramoyl-(N-acetylglucosamine)-L-alanyl-gamma-D-glutamyl-L-lysyl-D-alanyl-D-alanine + UDP  (cytoplasm)
   Genes: BN147_RS04255
   MetaNetX MNXR55984

8. glutamine synthetase (uaaGgla), EC 6.3.1.2
   ATP + Ammonium + Undecaprenyl-diphospho-N-acetylmuramoyl-(N-acetylglucosamine)-L-alanyl-gamma-D-glutamyl-L-lysyl-D-alanyl-D-alanine → ADP + proton + hydrogenphosphate + Undecaprenyl-diphospho-N-acetylmuramoyl-(N-acetylglucosamine)-L-alanyl-D-isoglutaminyl-L-lysyl-D-alanyl-D-alanine  (cytoplasm)
   Genes: BN147_RS04385
   MetaNetX MNXR83020

9. phospho-N-acetylmuramoyl-pentapeptide-transferase (meso-2,6-diaminopimelate), EC 2.7.8.13
   Undecaprenyl phosphate + UDP-N-acetylmuramoyl-L-alanyl-D-glutamyl-meso-2,6-diaminopimeloyl-D-alanyl-D-alanine → Undecaprenyl-diphospho-N-acetylmuramoyl-L-alanyl-D-glutamyl-meso-2,6-diaminopimeloyl-D-alanyl-D-alanine + UMP  (cytoplasm)
   Genes: BN147_RS04245
   MetaNetX MNXR4101

10. UDP-N-acetylglucosamine-N-acetylmuramyl-(pentapeptide)pyrophosphoryl-undecaprenol N-acetylglucosamine transferase, EC 2.4.1.227
   UDP-N-acetyl-alpha-D-glucosamine(2-) + Undecaprenyl-diphospho-N-acetylmuramoyl-L-alanyl-D-glutamyl-meso-2,6-diaminopimeloyl-D-alanyl-D-alanine → proton + Undecaprenyl-diphospho-N-acetylmuramoyl-(N-acetylglucosamine)-L-ala-D-glu-meso-2,6-diaminopimeloyl-D-ala-D-ala + UDP  (cytoplasm)
   Genes: BN147_RS04255
   MetaNetX MNXR55985

11. glutamine synthetase (uaagmda), EC 6.3.1.2
   ATP + Ammonium + Undecaprenyl-diphospho-N-acetylmuramoyl-(N-acetylglucosamine)-L-ala-D-glu-meso-2,6-diaminopimeloyl-D-ala-D-ala → ADP + proton + hydrogenphosphate + Undecaprenyl-diphospho-N-acetylmuramoyl-(N-acetylglucosamine)-L-alanyl-D-glutaminyl-meso-2,6-diaminopimeloyl-D-alanyl-D-alanine  (cytoplasm)
   Genes: BN147_RS04385
   MetaNetX MNXR83021

12. Peptidoglycan subunit synthesis
   Peptidoglycan polymer (n-1 subunits) + proton + Undecaprenyl-diphospho-N-acetylmuramoyl-(N-acetylglucosamine)-L-ala-D-glu-meso-2,6-diaminopimeloyl-D-ala-D-ala → Peptidoglycan polymer (n subunits) + Carbon dioxide + Undecaprenyl diphosphate  (cytoplasm)
   Genes: BN147_RS06985 or BN147_RS08695
   MetaNetX MNXR67415

13. undecaprenyl-diphosphatase, EC 3.6.1.27
   Water + Undecaprenyl diphosphate → proton + hydrogenphosphate + Undecaprenyl phosphate  (cytoplasm)
   Genes: BN147_RS05445
   MetaNetX MNXR55989

14. Teichoic acid glucose substituted export
   Peptidoglycan polymer (n-1 subunits) + Prenol-45n teichoic acid-glucose substituted ⇌ glycerol teichoic acid (n=45), linked, glucose substituted + Undecaprenyl phosphate  (cytoplasm)
   MetaNetX MNXR28653

15. Teichoic acid unsubstituted export
   Peptidoglycan polymer (n-1 subunits) + Prenol-45n teichoic acid ⇌ glycerol teichoic acid (n=45), linked, unsubstituted + Undecaprenyl phosphate  (cytoplasm)
   MetaNetX MNXR28652

16. Polyglycerol-phosphate alpha-glucosyltransferase
   Prenol-45n teichoic acid + 45 UDPglucose ⇌ 45 proton + Prenol-45n teichoic acid-glucose substituted + 45 UDP  (cytoplasm)
   Genes: BN147_RS03095
   MetaNetX MNXR80491

17. glucosamine-1-phosphate N-acetyltransferase, EC 2.3.1.157
   Acetyl-CoA + D-Glucosamine 1-phosphate → N-Acetyl-D-glucosamine 1-phosphate + Coenzyme A + proton  (cytoplasm)
   Genes: BN147_RS04870 and BN147_RS04870
   MetaNetX MNXR2417

18. glutamine synthetase (uaaAgld), EC 6.3.1.2
   ATP + Ammonium + Undecaprenyl-diphospho-N-acetylmuramoyl-(N-acetylglucosamine)-L-alanyl-D-glutamyl-L-lysyl-D-alanyl-D-alanine → ADP + proton + hydrogenphosphate + Undecaprenyl-diphospho-N-acetylmuramoyl-(N-acetylglucosamine)-L-alanyl-D-glutaminyl-L-lysyl-D-alanyl-D-alanine  (cytoplasm)
   Genes: BN147_RS04385
   MetaNetX MNXR83019

19. Hexadecanoyl(palmitoyl)-glycerol-3-phosphate O-acyltransferase
   Glycerol 3-phosphate + fa6coa,Iso-C16:0 CoA Isohexadecanoyl-CoA ⇌ 1-hexadecanoyl-sn-glycerol 3-phosphate + Coenzyme A  (cytoplasm)
   Genes: BN147_RS00925 and BN147_RS02675
   MetaNetX MNXR80496

20. phosphoglucosamine mutase, EC 5.4.2.10
   D-Glucosamine 1-phosphate ⇌ D-Glucosamine 6-phosphate  (cytoplasm)
   Genes: BN147_RS05750
   MetaNetX MNXR4183

21. Stearoyl-glycerol-3-phosphate O-acyltransferase
   Glycerol 3-phosphate + Stearoyl-CoA (n-C18:0CoA) → 1-octadecanoyl-sn-glycerol 3-phosphate + Coenzyme A  (cytoplasm)
   Genes: BN147_RS00925 and BN147_RS02675
   MetaNetX MNXR92341

22. Tetradecanoyl-CoA(myristoyl)-glycerol-3-phosphate O-acyltransferase
   Glycerol 3-phosphate + Tetradecanoyl-CoA (n-C14:0CoA) ⇌ 1-tetradecanoyl-sn-glycerol 3-phosphate + Coenzyme A  (cytoplasm)
   Genes: BN147_RS02675 and BN147_RS00925
   MetaNetX MNXR28660

23. DTDP-4-Dehydrorhamnose 3, 5-Epimerase, EC 5.1.3.13
   dTDP-4-dehydro-6-deoxy-alpha-D-glucose(2-) → dTDP-4-dehydro-6-deoxy-L-mannose(2-)  (cytoplasm)
   Genes: BN147_RS06200 or BN147_RS09970
   MetaNetX MNXR74752

24. myristoyl-lipoteichoic acid synthesis (n=24), linked, unsubstituted, EC 2.7.8.12
   24 CDPglycerol + Diglucosyl-1,2 dimyristoylglycerol ⇌ 24 CMP + 24 proton + Myristoyllipoteichoic acid (n=24), linked, unsubstituted  (cytoplasm)
   Genes: BN147_RS03110
   MetaNetX MNXR28747

25. Myristoyl-lipoteichoic acid synthesis n=24 linked glucose substituted
   Myristoyllipoteichoic acid (n=24), linked, unsubstituted + 24 UDPglucose ⇌ 24 proton + Myristoyllipoteichoic acid (n=24), linked, glucose substituted + 24 UDP  (cytoplasm)
   Genes: BN147_RS03095
   MetaNetX MNXR80535

26. Myristoyl-lipoteichoic acid synthesis n=24 unlinked D-alanine substituted
   24 D-alanine + 24 ATP + Myristoyllipoteichoic acid (n=24), linked, unsubstituted → 24 AMP + 24 Water + Myristoyllipoteichoic acid (n=24), linked, D-alanine substituted + 24 Diphosphate  (cytoplasm)
   Genes: BN147_RS04160
   MetaNetX MNXR94336

27. myristoyl-lipoteichoic acid synthesis (n=24), linked, N-acetylglucosamine substituted, EC 2.7.8.-
   Myristoyllipoteichoic acid (n=24), linked, unsubstituted + 24 UDP-N-acetyl-alpha-D-glucosamine(2-) ⇌ 24 proton + Myristoyllipoteichoic acid (n=24), linked, N-acetyl-D-glucosamine + 24 UDP  (cytoplasm)
   Genes: BN147_RS05520
   MetaNetX MNXR67455

28. palmitoyl-lipoteichoic acid synthesis (n=24), linked, unsubstituted, EC 2.7.8.12
   24 CDPglycerol + Diglucosyl-1,2 dipalmitoylglycerol ⇌ 24 CMP + 24 proton + Palmitoyllipoteichoic acid (n=24), linked, unsubstituted  (cytoplasm)
   Genes: BN147_RS03110
   MetaNetX MNXR28746

29. Palmitoyl-lipoteichoic acid synthesis n=24 linked glucose substituted
   Palmitoyllipoteichoic acid (n=24), linked, unsubstituted + 24 UDPglucose ⇌ 24 proton + Palmitoyllipoteichoic acid (n=24), linked, glucose substituted + 24 UDP  (cytoplasm)
   Genes: BN147_RS03095
   MetaNetX MNXR80534

30. Palmitoyl-lipoteichoic acid synthesis n=24 unlinked D-alanine substituted
   24 D-alanine + 24 ATP + Palmitoyllipoteichoic acid (n=24), linked, unsubstituted → 24 AMP + 24 Water + Palmitoyllipoteichoic acid (n=24), linked, D-alanine substituted + 24 Diphosphate  (cytoplasm)
   Genes: BN147_RS04160
   MetaNetX MNXR28773

31. palmitoyl-lipoteichoic acid synthesis (n=24), linked, N-acetylglucosamine substituted, EC 2.7.8.-
   Palmitoyllipoteichoic acid (n=24), linked, unsubstituted + 24 UDP-N-acetyl-alpha-D-glucosamine(2-) ⇌ 24 proton + Palmitoyllipoteichoic acid (n=24), linked, N-acetyl-D-glucosamine + 24 UDP  (cytoplasm)
   Genes: BN147_RS05520
   MetaNetX MNXR67454

32. stearoyl-lipoteichoic acid synthesis (n=24), linked, unsubstituted, EC 2.7.8.12
   24 CDPglycerol + Diglucosyl-1,2 distearoylglycerol ⇌ 24 CMP + 24 proton + Stearoyllipoteichoic acid (n=24), linked, unsubstituted  (cytoplasm)
   Genes: BN147_RS03110
   MetaNetX MNXR28748

33. Stearoyl-lipoteichoic acsd synthesis n=24 linked glucose substituted
   Stearoyllipoteichoic acid (n=24), linked, unsubstituted + 24 UDPglucose ⇌ 24 proton + Stearoyllipoteichoic acid (n=24), linked, glucose substituted + 24 UDP  (cytoplasm)
   Genes: BN147_RS03095
   MetaNetX MNXR80536

34. Stearoyl-lipoteichoic acid synthesis n=24 unlinked D-alanine substituted
   24 D-alanine + 24 ATP + Stearoyllipoteichoic acid (n=24), linked, unsubstituted → 24 AMP + 24 Water + 24 Diphosphate + Stearoyllipoteichoic acid (n=24), linked, D-alanine substituted  (cytoplasm)
   Genes: BN147_RS04160
   MetaNetX MNXR28775

35. stearoyl-lipoteichoic acid synthesis (n=24), linked, N-acetylglucosamine substituted, EC 2.7.8.-
   Stearoyllipoteichoic acid (n=24), linked, unsubstituted + 24 UDP-N-acetyl-alpha-D-glucosamine(2-) ⇌ 24 proton + Stearoyllipoteichoic acid (n=24), linked, N-acetyl-D-glucosamine + 24 UDP  (cytoplasm)
   Genes: BN147_RS05520
   MetaNetX MNXR67456

36. anteisopentadecanoyl-lipoteichoic acid synthesis (n=24), linked, unsubstituted, EC 2.7.8.12
   24 CDPglycerol + Diglucosyl-1,2 dianteisopentadecanoylglycerol ⇌ Anteisopentadecanoyllipoteichoic acid (n=24), linked, unsubstituted + 24 CMP + 24 proton  (cytoplasm)
   Genes: BN147_RS03110
   MetaNetX MNXR28753

37. Anteisopentadecanoyl-lipoteichoic acid synthesis n=24 linked glucose substituted
   Anteisopentadecanoyllipoteichoic acid (n=24), linked, unsubstituted + 24 UDPglucose ⇌ Anteisopentadecanoyllipoteichoic acid (n=24), linked, glucose substituted + 24 proton + 24 UDP  (cytoplasm)
   Genes: BN147_RS03095
   MetaNetX MNXR80541

38. Anteisopentadecanoyl-lipoteichoic acid synthesis n=24 unlinked D-alanine substituted
   Anteisopentadecanoyllipoteichoic acid (n=24), linked, unsubstituted + 24 D-alanine + 24 ATP → Anteisopentadecanoyllipoteichoic acid (n=24), linked, D-alanine substituted + 24 AMP + 24 Water + 24 Diphosphate  (cytoplasm)
   Genes: BN147_RS04160
   MetaNetX MNXR80543

39. anteisopentadecanoyl-lipoteichoic acid synthesis (n=24), linked, N-acetylglucosamine substituted, EC 2.7.8.-
   Anteisopentadecanoyllipoteichoic acid (n=24), linked, unsubstituted + 24 UDP-N-acetyl-alpha-D-glucosamine(2-) ⇌ Anteisopentadecanoyllipoteichoic acid (n=24), linked, N-acetyl-D-glucosamine + 24 proton + 24 UDP  (cytoplasm)
   Genes: BN147_RS05520
   MetaNetX MNXR67461

40. anteisoheptadecanoyl-lipoteichoic acid synthesis (n=24), linked, unsubstituted, EC 2.7.8.12
   24 CDPglycerol + Diglucosyl-1,2 dianteisoheptadecanoylglycerol ⇌ Anteisoheptadecanoyllipoteichoic acid (n=24), linked, unsubstituted + 24 CMP + 24 proton  (cytoplasm)
   Genes: BN147_RS03110
   MetaNetX MNXR28750

41. Anteisoheptadecanoyl-lipoteichoic acid synthesis n=24 linked glucose substituted
   Anteisoheptadecanoyllipoteichoic acid (n=24), linked, unsubstituted + 24 UDPglucose ⇌ Anteisoheptadecanoyllipoteichoic acid (n=24), linked, glucose substituted + 24 proton + 24 UDP  (cytoplasm)
   Genes: BN147_RS03095
   MetaNetX MNXR80538

42. Anteisoheptadecanoyl-lipoteichoic acid synthesis n=24 unlinked D-alanine substituted
   Anteisoheptadecanoyllipoteichoic acid (n=24), linked, unsubstituted + 24 D-alanine + 24 ATP → Anteisoheptadecanoyllipoteichoic acid (n=24), linked, D-alanine substituted + 24 AMP + 24 Water + 24 Diphosphate  (cytoplasm)
   Genes: BN147_RS04160
   MetaNetX MNXR28777

43. anteisoheptadecanoyl-lipoteichoic acid synthesis (n=24), linked, N-acetylglucosamine substituted, EC 2.7.8.-
   Anteisoheptadecanoyllipoteichoic acid (n=24), linked, unsubstituted + 24 UDP-N-acetyl-alpha-D-glucosamine(2-) ⇌ Anteisoheptadecanoyllipoteichoic acid (n=24), linked, N-acetyl-D-glucosamine + 24 proton + 24 UDP  (cytoplasm)
   Genes: BN147_RS05520
   MetaNetX MNXR67458

44. isotetradecanoyl-lipoteichoic acid synthesis (n=24), linked, unsubstituted, EC 2.7.8.12
   24 CDPglycerol + Diglucosyl-1,2 diisotetradecanoylglycerol ⇌ 24 CMP + 24 proton + Isotetradecanoyllipoteichoic acid (n=24), linked, unsubstituted  (cytoplasm)
   Genes: BN147_RS03110
   MetaNetX MNXR28751

45. Isotetradecanoyl-lipoteichoic acid synthesis n=24 linked glucose substituted
   Isotetradecanoyllipoteichoic acid (n=24), linked, unsubstituted + 24 UDPglucose ⇌ 24 proton + Isotetradecanoyllipoteichoic acid (n=24), linked, glucose substituted + 24 UDP  (cytoplasm)
   Genes: BN147_RS03095
   MetaNetX MNXR80539

46. Isotetradecanoyl-lipoteichoic acid synthesis n=24 unlinked D-alanine substituted
   24 D-alanine + 24 ATP + Isotetradecanoyllipoteichoic acid (n=24), linked, unsubstituted → 24 AMP + 24 Water + Isotetradecanoyllipoteichoic acid (n=24), linked, D-alanine substituted + 24 Diphosphate  (cytoplasm)
   Genes: BN147_RS04160
   MetaNetX MNXR28778

47. isotetradecanoyl-lipoteichoic acid synthesis (n=24), linked, N-acetylglucosamine substituted, EC 2.7.8.-
   Isotetradecanoyllipoteichoic acid (n=24), linked, unsubstituted + 24 UDP-N-acetyl-alpha-D-glucosamine(2-) ⇌ 24 proton + Isotetradecanoyllipoteichoic acid (n=24), linked, N-acetyl-D-glucosamine + 24 UDP  (cytoplasm)
   Genes: BN147_RS05520
   MetaNetX MNXR67459

48. isopentadecanoyl-lipoteichoic acid synthesis (n=24), linked, unsubstituted, EC 2.7.8.12
   24 CDPglycerol + Diglucosyl-1,2 diisopentadecanoylglycerol ⇌ 24 CMP + 24 proton + Isopentadecanoyllipoteichoic acid (n=24), linked, unsubstituted  (cytoplasm)
   Genes: BN147_RS03110
   MetaNetX MNXR28752

49. Isopentadecanoyl-lipoteichoic acid synthesis n=24 linked glucose substituted
   Isopentadecanoyllipoteichoic acid (n=24), linked, unsubstituted + 24 UDPglucose ⇌ 24 proton + Isopentadecanoyllipoteichoic acid (n=24), linked, glucose substituted + 24 UDP  (cytoplasm)
   Genes: BN147_RS03095
   MetaNetX MNXR80540

50. Isopentadecanoyl-lipoteichoic acid synthesis n=24 unlinked D-alanine substituted
   24 D-alanine + 24 ATP + Isopentadecanoyllipoteichoic acid (n=24), linked, unsubstituted → 24 AMP + 24 Water + Isopentadecanoyllipoteichoic acid (n=24), linked, D-alanine substituted + 24 Diphosphate  (cytoplasm)
   Genes: BN147_RS04160
   MetaNetX MNXR28779

51. isopentadecanoyl-lipoteichoic acid synthesis (n=24), linked, N-acetylglucosamine substituted, EC 2.7.8.-
   Isopentadecanoyllipoteichoic acid (n=24), linked, unsubstituted + 24 UDP-N-acetyl-alpha-D-glucosamine(2-) ⇌ 24 proton + Isopentadecanoyllipoteichoic acid (n=24), linked, N-acetyl-D-glucosamine + 24 UDP  (cytoplasm)
   Genes: BN147_RS05520
   MetaNetX MNXR67460

52. isohexadecanoyl-lipoteichoic acid synthesis (n=24), linked, unsubstituted, EC 2.7.8.12
   24 CDPglycerol + Diglucosyl-1,2 diisohexadecanoylglycerol ⇌ 24 CMP + 24 proton + Isohexadecanoyllipoteichoic acid (n=24), linked, unsubstituted  (cytoplasm)
   Genes: BN147_RS03110
   MetaNetX MNXR28754

53. Isohexadecanoyl-lipoteichoic acid synthesis n=24 linked glucose substituted
   Isohexadecanoyllipoteichoic acid (n=24), linked, unsubstituted + 24 UDPglucose ⇌ 24 proton + Isohexadecanoyllipoteichoic acid (n=24), linked, glucose substituted + 24 UDP  (cytoplasm)
   Genes: BN147_RS03095
   MetaNetX MNXR80542

54. Isohexadecanoyl-lipoteichoic acid synthesis n=24 unlinked D-alanine substituted
   24 D-alanine + 24 ATP + Isohexadecanoyllipoteichoic acid (n=24), linked, unsubstituted → 24 AMP + 24 Water + Isohexadecanoyllipoteichoic acid (n=24), linked, D-alanine substituted + 24 Diphosphate  (cytoplasm)
   Genes: BN147_RS04160
   MetaNetX MNXR28781

55. isohexadecanoyl-lipoteichoic acid synthesis (n=24), linked, N-acetylglucosamine substituted, EC 2.7.8.-
   Isohexadecanoyllipoteichoic acid (n=24), linked, unsubstituted + 24 UDP-N-acetyl-alpha-D-glucosamine(2-) ⇌ 24 proton + Isohexadecanoyllipoteichoic acid (n=24), linked, N-acetyl-D-glucosamine + 24 UDP  (cytoplasm)
   Genes: BN147_RS05520
   MetaNetX MNXR67462

56. isoheptadecanoyl-lipoteichoic acid synthesis (n=24), linked, unsubstituted, EC 2.7.8.12
   24 CDPglycerol + Diglucosyl-1,2 diisoheptadecanoylglycerol ⇌ 24 CMP + 24 proton + Isoheptadecanoyllipoteichoic acid (n=24), linked, unsubstituted  (cytoplasm)
   Genes: BN147_RS03110
   MetaNetX MNXR28749

57. Isoheptadecanoyl-lipoteichoic acid synthesis n=24 linked glucose substituted
   Isoheptadecanoyllipoteichoic acid (n=24), linked, unsubstituted + 24 UDPglucose ⇌ 24 proton + Isoheptadecanoyllipoteichoic acid (n=24), linked, glucose substituted + 24 UDP  (cytoplasm)
   Genes: BN147_RS03095
   MetaNetX MNXR80537

58. Isoheptadecanoyl-lipoteichoic acid synthesis n=24 unlinked D-alanine substituted
   24 D-alanine + 24 ATP + Isoheptadecanoyllipoteichoic acid (n=24), linked, unsubstituted → 24 AMP + 24 Water + Isoheptadecanoyllipoteichoic acid (n=24), linked, D-alanine substituted + 24 Diphosphate  (cytoplasm)
   Genes: BN147_RS04160
   MetaNetX MNXR28776

59. isoheptadecanoyl-lipoteichoic acid synthesis (n=24), linked, N-acetylglucosamine substituted, EC 2.7.8.-
   Isoheptadecanoyllipoteichoic acid (n=24), linked, unsubstituted + 24 UDP-N-acetyl-alpha-D-glucosamine(2-) ⇌ 24 proton + Isoheptadecanoyllipoteichoic acid (n=24), linked, N-acetyl-D-glucosamine + 24 UDP  (cytoplasm)
   Genes: BN147_RS05520
   MetaNetX MNXR67457

60. UDP-N-acetylenolpyruvoylglucosamine reductase, EC 1.1.1.158
   proton + Nicotinamide adenine dinucleotide phosphate - reduced + UDP-N-acetyl-3-O-(1-carboxyvinyl)-D-glucosamine → Nicotinamide adenine dinucleotide phosphate + UDP-N-acetylmuramate  (cytoplasm)
   Genes: BN147_RS05715
   MetaNetX MNXR55988

61. UDP-N-acetylmuramoyl-L-alanine synthetase, EC 6.3.2.8
   L-alanine + ATP + UDP-N-acetylmuramate → ADP + proton + hydrogenphosphate + UDP-N-acetylmuramoyl-L-alanine  (cytoplasm)
   Genes: BN147_RS00200
   MetaNetX MNXR55986

62. UDP-N-acetylmuramoyl-L-alanyl-D-glutamate synthetase, EC 6.3.2.9
   ATP + D-Glutamate + UDP-N-acetylmuramoyl-L-alanine → ADP + proton + hydrogenphosphate + UDP-N-acetylmuramoyl-L-alanyl-D-glutamate  (cytoplasm)
   Genes: BN147_RS04250
   MetaNetX MNXR5205

63. UDP-N-acetylmuramoyl-L-alanyl-D-glutamyl-meso-2,6-diaminopimelate synthetase, EC 6.3.2.13
   meso-2,6-Diaminoheptanedioate + ATP + UDP-N-acetylmuramoyl-L-alanyl-D-glutamate → ADP + proton + hydrogenphosphate + UDP-N-acetylmuramoyl-L-alanyl-D-gamma-glutamyl-meso-2,6-diaminopimelate  (cytoplasm)
   MetaNetX MNXR5186

64. UDP-N-acetylmuramoyl-L-alanyl-D-glutamyl-meso-2,6-diaminopimeloyl-D-alanyl-D-alanine synthetase, EC 6.3.2.15
   D-Alanyl-D-alanine + ATP + UDP-N-acetylmuramoyl-L-alanyl-D-gamma-glutamyl-meso-2,6-diaminopimelate → ADP + proton + hydrogenphosphate + UDP-N-acetylmuramoyl-L-alanyl-D-glutamyl-meso-2,6-diaminopimeloyl-D-alanyl-D-alanine  (cytoplasm)
   MetaNetX MNXR5251

65. Undecaprenyl diphosphate synthase, EC 2.5.1.31
   Farnesyl diphosphate + 8 Isopentenyl diphosphate → 8 Diphosphate + Undecaprenyl diphosphate  (cytoplasm)
   Genes: BN147_RS01100
   MetaNetX MNXR55990

Genes: BN147_RS05520, BN147_RS04165, BN147_RS04175, BN147_RS04170, BN147_RS04160, BN147_RS03110, BN147_RS04870, BN147_RS04385, BN147_RS00925, BN147_RS02675, BN147_RS04245, BN147_RS06985, BN147_RS08695, BN147_RS05750, BN147_RS03095, BN147_RS06200, BN147_RS09970, BN147_RS04255, BN147_RS04250, BN147_RS00200, BN147_RS05715, BN147_RS05445, BN147_RS01100